Path2Models BMID000000142124: D-Glutamine and D-glutamate metabolism
Organism: Chlamydia psittaci CP3
1 reaction and 1 gene.
The model assigns no subsystems; reactions are grouped by the KEGG pathway of their KEGG reaction, so a group may be only a fragment of its pathway. Arrows are two-way because the pipeline did not curate directions.

1. UDP-N-acetylmuramoyl-L-alanine:D-glutamate ligase(ADP-forming) (MNXR5205_i), EC 6.3.2.9
   H(+) + ADP + phosphate + UDP-N-acetylmuramoyl-L-alanyl-D-glutamate(4-) <-> UDP-N-acetylmuramoyl-L-alaninate(3-) + ATP + D-glutamate  (intracellular)
   Genes: B711_0983
   KEGG R02783